One subsystem of AGORA2 Escherichia coli KTE3, a genome-scale metabolic model of Escherichia coli KTE3, version 2.01: 18 reactions and 10 genes.

- L-alanyl-L-aspartate + H2O <=> L-alanine + L-aspartate in the cytosol. Hydrolysis of L-alanyl-L-aspartate (EC 3.4.11.23), encoded by (WAU_RS19790 or WP_001018194.1) or WAU_RS21690 or WAU_RS09035 or WAU_RS16145 or WAU_RS19350 or WAU_RS16890 or (WAU_RS08445 or WP_000133562.1) or (WAU_RS16890 or WAU_RS21260). MetaNetX MNXR63966.
- L-alanyl-L-glutamine + H2O <=> L-alanine + L-glutamine in the cytosol. Hydrolysis of L-alanyl-L-glutamine (EC 3.4.11.23), encoded by (WAU_RS19790 or WP_001018194.1) or WAU_RS21690 or WAU_RS09035 or WAU_RS16145 or WAU_RS19350 or WAU_RS16890 or (WP_000133562.1 or WAU_RS08445) or (WAU_RS21260 or WAU_RS16890). MetaNetX MNXR63967.
- L-alanyl-L-glutamate + H2O <=> L-alanine + L-glutamate in the cytosol. Hydrolysis of L-alanyl-L-glutamate (EC 3.4.11.23), encoded by (WAU_RS19790 or WP_001018194.1) or WAU_RS21690 or WAU_RS09035 or WAU_RS16145 or WAU_RS19350 or WAU_RS16890 or (WAU_RS08445 or WP_000133562.1) or (WAU_RS21260 or WAU_RS16890). MetaNetX MNXR46338.
- L-alanylglycine + H2O <=> L-alanine + Glycine in the cytosol. Hydrolysis of L-alanylglycine (EC 3.4.11.23), encoded by (WAU_RS19790 or WP_001018194.1) or WAU_RS21690 or WAU_RS09035 or WAU_RS16145 or WAU_RS19350 or WAU_RS16890 or (WAU_RS08445 or WP_000133562.1) or (WAU_RS16890 or WAU_RS21260). MetaNetX MNXR63968.
- L-alanyl-L-histidine + H2O <=> L-alanine + L-histidine in the cytosol. Hydrolysis of L-alanyl-L-histidine (EC 3.4.11.23), encoded by (WAU_RS19790 or WP_001018194.1) or WAU_RS21690 or WAU_RS09035 or WAU_RS16145 or WAU_RS19350 or WAU_RS16890 or (WP_000133562.1 or WAU_RS08445) or (WAU_RS21260 or WAU_RS16890). MetaNetX MNXR63969.
- L-alanyl-L-leucine + H2O <=> L-alanine + L-leucine in the cytosol. Hydrolysis of L-alanyl-L-leucine (EC 3.4.11.23), encoded by (WP_001018194.1 or WAU_RS19790) or WAU_RS21690 or WAU_RS09035 or WAU_RS16145 or WAU_RS19350 or WAU_RS16890 or (WAU_RS08445 or WP_000133562.1) or (WAU_RS16890 or WAU_RS21260). MetaNetX MNXR14387.
- L-alanyl-L-threonine + H2O <=> L-alanine + L-threonine in the cytosol. Hydrolysis of L-alanyl-L-threonine (EC 3.4.11.23), encoded by (WAU_RS19790 or WP_001018194.1) or WAU_RS21690 or WAU_RS09035 or WAU_RS16145 or WAU_RS19350 or WAU_RS16890 or (WP_000133562.1 or WAU_RS08445) or (WAU_RS16890 or WAU_RS21260). MetaNetX MNXR80879.
- H2O + L-methionyl-L-alanine <=> L-alanine + L-methionine in the cytosol. Hydrolysis of L-methionyl-L-alanine (EC 3.4.11.23), encoded by (WAU_RS19790 or WP_001018194.1) or WAU_RS21690 or WAU_RS09035 or WAU_RS16145 or WAU_RS19350 or WAU_RS16890 or (WAU_RS08445 or WP_000133562.1) or (WAU_RS21260 or WAU_RS16890). MetaNetX MNXR80876.
- Glycyl-L-methionine + H2O <=> Glycine + L-methionine in the cytosol. Hydrolysis of Glycyl-L-methionine (EC 3.4.11.23), encoded by (WP_001018194.1 or WAU_RS19790) or WAU_RS21690 or WAU_RS09035 or WAU_RS16145 or WAU_RS19350 or WAU_RS16890 or (WAU_RS08445 or WP_000133562.1) or (WAU_RS16890 or WAU_RS21260). MetaNetX MNXR63965.
- Glycyl-L-asparagine + H2O <=> L-asparagine + Glycine in the cytosol. Hydrolysis of Glycyl-L-asparagine (EC 3.4.11.23), encoded by (WAU_RS19790 or WP_001018194.1) or WAU_RS21690 or WAU_RS09035 or WAU_RS16145 or WAU_RS19350 or WAU_RS16890 or (WP_000133562.1 or WAU_RS08445) or (WAU_RS21260 or WAU_RS16890). MetaNetX MNXR63971.
- Glycyl-L-aspartate + H2O <=> L-aspartate + Glycine in the cytosol. Hydrolysis of Glycyl-L-aspartate (EC 3.4.11.23), encoded by (WAU_RS19790 or WP_001018194.1) or WAU_RS21690 or WAU_RS09035 or WAU_RS16145 or WAU_RS19350 or WAU_RS16890 or (WP_000133562.1 or WAU_RS08445) or (WAU_RS16890 or WAU_RS21260). MetaNetX MNXR63975.
- Glycyl-L-glutamine + H2O <=> L-glutamine + Glycine in the cytosol. Hydrolysis of Glycyl-L-glutamine (EC 3.4.11.23), encoded by (WP_001018194.1 or WAU_RS19790) or WAU_RS21690 or WAU_RS09035 or WAU_RS16145 or WAU_RS19350 or WAU_RS16890 or (WP_000133562.1 or WAU_RS08445) or (WAU_RS21260 or WAU_RS16890). MetaNetX MNXR63972.
- Glycyl-L-glutamate + H2O <=> L-glutamate + Glycine in the cytosol. Hydrolysis of Glycyl-L-glutamate (EC 3.4.11.23), encoded by (WP_001018194.1 or WAU_RS19790) or WAU_RS21690 or WAU_RS09035 or WAU_RS16145 or WAU_RS19350 or WAU_RS16890 or (WAU_RS08445 or WP_000133562.1) or (WAU_RS16890 or WAU_RS21260). MetaNetX MNXR63973.
- Glycylleucine + H2O <=> Glycine + L-leucine in the cytosol. Hydrolysis of Glycylleucine (EC 3.4.11.2), encoded by (WP_001018194.1 or WAU_RS19790) or WAU_RS21690 or WAU_RS09035 or WAU_RS16145 or WAU_RS19350 or WAU_RS16890 or (WP_000133562.1 or WAU_RS08445) or (WAU_RS16890 or WAU_RS21260). MetaNetX MNXR100349.
- Glycylphenylalanine + H2O <=> Glycine + L-phenylalanine in the cytosol. Hydrolysis of Glycylphenylalanine (EC 3.4.11.2), encoded by (WAU_RS19790 or WP_001018194.1) or WAU_RS21690 or WAU_RS09035 or WAU_RS16145 or WAU_RS19350 or WAU_RS16890 or (WAU_RS08445 or WP_000133562.1) or (WAU_RS21260 or WAU_RS16890). MetaNetX MNXR100357.
- Glycylproline + H2O <=> Glycine + L-proline in the cytosol. Hydrolysis of Prolylglycine (EC 3.4.13.18), encoded by (WAU_RS19790 or WP_001018194.1) or WAU_RS21690 or WAU_RS09035 or WAU_RS16145 or WAU_RS19350 or WAU_RS16890 or (WP_000133562.1 or WAU_RS08445) or (WAU_RS16890 or WAU_RS21260). MetaNetX MNXR100360.
- Glycyl-L-tyrosine + H2O <=> Glycine + L-tyrosine in the cytosol. Hydrolysis of Glycyl-L-tyrosine (EC 3.4.11.23), encoded by (WAU_RS19790 or WP_001018194.1) or WAU_RS21690 or WAU_RS09035 or WAU_RS16145 or WAU_RS19350 or WAU_RS16890 or (WAU_RS08445 or WP_000133562.1) or (WAU_RS16890 or WAU_RS21260). MetaNetX MNXR29607.
- Gly-Cys + H2O => L-cysteine + Glycine in the cytosol. Gly-Cys aminopeptidase, encoded by (WAU_RS19790 or WP_001018194.1) or WAU_RS21690 or WAU_RS09035 or WAU_RS16145 or WAU_RS19350 or WAU_RS16890 or (WAU_RS08445 or WP_000133562.1) or (WAU_RS21260 or WAU_RS16890). MetaNetX MNXR29604.

Subsystem: Peptide metabolism